AGORA2 Lactobacillus amylovorus GRL 1112: Lipopolysaccharide biosynthesis
Organism: Lactobacillus amylovorus GRL 1112
3 reactions and 3 genes.
Reactions are grouped by the subsystem they have in other AGORA2 strains.

1. Glucosyltransferase IV, reversible (GLCTR4r), EC 2.4.1.-
   phosphate + Sucrose <-> D-Fructose + D-Glucose 1-phosphate  (cytoplasm)
   Genes: g.3001.peg.743
   MetaNetX MNXR79288

2. 3-deoxy-manno-octulosonate cytidylyltransferase (KDOCT2), EC 2.7.7.38
   CTP + 3-Deoxy-D-manno-2-octulosonate -> CMP-3-deoxy-D-manno-octulosonate + Diphosphate  (cytoplasm)
   Genes: g.3001.peg.42
   MetaNetX MNXR69298

3. dTDP-4-dehydrorhamnose reductase, reversible (TDPDRRr), EC 1.1.1.133
   dTDP-4-dehydro-6-deoxy-L-mannose(2-) + H+ + NADPH <-> dTDP-L-rhamnose + NADP+  (cytoplasm)
   Genes: g.3001.peg.829 or g.3001.peg.829
   MetaNetX MNXR69950

Genes: g.3001.peg.743, g.3001.peg.42, g.3001.peg.829